AGORA2 Staphylococcus epidermidis VCU105: Pyrimidine synthesis
Organism: Staphylococcus epidermidis VCU105
23 reactions and 16 genes.

1. Carbamoyl-Phosphate Synthase (Glutamine-Hydrolysing) (CBPS), EC 6.3.5.5
   2 ATP + L-glutamine + Water + Bicarbonate => 2 ADP + Carbamoyl phosphate + L-glutamate + 2 proton + hydrogenphosphate  (cytosol)
   Genes: 904328.3.432_1.peg or 904328.3.433_4.peg or 904328.3.856_1.peg

2. aspartate carbamoyltransferase (ASPCT), EC 2.1.3.2
   L-aspartate + Carbamoyl phosphate => N-Carbamoyl-L-aspartate + proton + hydrogenphosphate  (cytosol)
   Genes: 904328.3.435_5.peg

3. Dihydroorotase (DHORTS), EC 3.5.2.3
   (S)-dihydroorotate + Water <=> N-Carbamoyl-L-aspartate + proton  (cytosol)
   Genes: 904328.3.434_6.peg

4. CTP Synthase (Glutamine) (CTPS2), EC 6.3.4.2
   ATP + L-glutamine + Water + UTP => ADP + CTP + L-glutamate + 2 proton + hydrogenphosphate  (cytosol)
   Genes: 904328.3.2091_19.peg

5. dihydoorotic acid dehydrogenase (quinone8) (DHORD2), EC 1.3.5.2
   (S)-dihydroorotate + Ubiquinone-8 => Orotate + Ubiquinol-8  (cytosol)
   Genes: 904328.3.508_7.peg

6. Orotidine-5-phosphate pyrophosphate phosphoribosyltransferase (OROTPT), EC 2.4.2.10
   Orotate + 5-Phospho-alpha-D-ribose 1-diphosphate => Orotidine 5-phosphate + Diphosphate  (cytosol)
   Genes: 904328.3.430_13.peg

7. Orotidine-5-Phosphate Decarboxylase (OMPDC), EC 4.1.1.23
   proton + Orotidine 5-phosphate => Carbon dioxide + UMP  (cytosol)
   Genes: 904328.3.431_14.peg

8. dihydroorotic acid (menaquinone-8) (DHORD5), EC 1.3.5.2
   (S)-dihydroorotate + Menaquinone 8 => Menaquinol 8 + Orotate  (cytosol)
   Genes: 904328.3.508_7.peg

9. Uridine Kinase (ATP:Uridine) (URIK1), EC 2.7.1.213, 2.7.1.48
   ATP + Uridine => ADP + proton + UMP  (cytosol)
   Genes: SEVCU105_RS06360 or udk

10. cytidine kinase (dCTP:Cytidine) (URIK10), EC 2.7.1.48
   Cytidine + dCTP => CMP + dCDP + proton  (cytosol)
   Genes: SEVCU105_RS06360

11. cytidine kinase (dUTP:Cytidine) (URIK11), EC 2.7.1.48
   Cytidine + dUTP => CMP + dUDP + proton  (cytosol)
   Genes: SEVCU105_RS06360

12. cytidine kinase (dATP:Cytidine) (URIK12), EC 2.7.1.48
   Cytidine + dATP => CMP + dADP + proton  (cytosol)
   Genes: SEVCU105_RS06360

13. cytidine kinase (dGTP:Cytidine) (URIK13), EC 2.7.1.48
   Cytidine + dGTP => CMP + dGDP + proton  (cytosol)
   Genes: SEVCU105_RS06360

14. cytidine kinase (dTTP:Cytidine) (URIK14), EC 2.7.1.48
   Cytidine + dTTP => CMP + dTDP + proton  (cytosol)
   Genes: SEVCU105_RS06360

15. uridine kinase (GTP:Uridine) (URIK2), EC 2.7.1.48
   GTP + Uridine => GDP + proton + UMP  (cytosol)
   Genes: SEVCU105_RS06360 or udk

16. uridine kinase (ITP:Uridine) (URIK3), EC 2.7.1.48
   ITP(3-) + Uridine => proton + IDP(3-) + UMP  (cytosol)
   Genes: SEVCU105_RS06360 or udk

17. uridine kinase (UTP:Uridine) (URIK4), EC 2.7.1.48
   Uridine + UTP => proton + UDP + UMP  (cytosol)
   Genes: SEVCU105_RS06360

18. uridine kinase (dCTP:Uridine) (URIK5), EC 2.7.1.48
   dCTP + Uridine => dCDP + proton + UMP  (cytosol)
   Genes: SEVCU105_RS06360

19. uridine kinase (dUTP:Uridine) (URIK6), EC 2.7.1.48
   dUTP + Uridine => dUDP + proton + UMP  (cytosol)
   Genes: SEVCU105_RS06360

20. uridine kinase (dATP:Uridine) (URIK7), EC 2.7.1.48
   dATP + Uridine => dADP + proton + UMP  (cytosol)
   Genes: SEVCU105_RS06360

21. uridine kinase (dGTP:Uridine) (URIK8), EC 2.7.1.48
   dGTP + Uridine => dGDP + proton + UMP  (cytosol)
   Genes: SEVCU105_RS06360

22. uridine kinase (dTTP:Uridine) (URIK9), EC 2.7.1.48
   dTTP + Uridine => dTDP + proton + UMP  (cytosol)
   Genes: SEVCU105_RS06360

23. yUMP synthetase (YUMPS), EC 4.2.1.70
   alpha-D-Ribose 5-phosphate + uracil <=> Water + Pseudouridine 5-phosphate  (cytosol)
   Genes: (SEVCU105_RS00885 and SEVCU105_RS08770) or (unknown gene and SEVCU105_RS08410 and unknown genes and SEVCU105_RS05735 and SEVCU105_RS01590)